One subsystem of BV (cumbof/muODE), a genome-scale metabolic model of an organism or community that the file does not name: 37 reactions and 1 gene.

1. ATP:D-glucose 6-phosphotransferase, EC 2.7.1.1, 2.7.1.2
   D-Glucose + ATP => H+ + ADP + D-glucose-6-phosphate  (cytosol)
   Genes: CP000139_1_198

2. ITP:D-glucose 6-phosphotransferase, EC 2.7.1.1, 2.7.1.2
   D-Glucose + ITP => H+ + D-glucose-6-phosphate + IDP  (cytosol)
   Genes: CP000139_1_198

3. ATP:D-fructose 6-phosphotransferase, EC 2.7.1.1, 2.7.1.2
   ATP + D-Fructose => H+ + ADP + D-fructose-6-phosphate  (cytosol)
   Genes: CP000139_1_198

4. ITP:D-fructose 6-phosphotransferase, EC 2.7.1.1, 2.7.1.2
   D-Fructose + ITP => H+ + IDP + D-fructose-6-phosphate  (cytosol)
   Genes: CP000139_1_198

5. dATP:D-glucose 6-phosphotransferase, EC 2.7.1.1, 2.7.1.2
   D-Glucose + dATP => H+ + D-glucose-6-phosphate + dADP  (cytosol)
   Genes: CP000139_1_198

6. dATP:D-fructose 6-phosphotransferase, EC 2.7.1.1, 2.7.1.2
   D-Fructose + dATP => H+ + D-fructose-6-phosphate + dADP  (cytosol)
   Genes: CP000139_1_198

7. ATP:D-mannose 6-phosphotransferase, EC 2.7.1.1, 2.7.1.2
   ATP + D-Mannose => H+ + ADP + D-mannose-6-phosphate  (cytosol)
   Genes: CP000139_1_198

8. ITP:D-mannose 6-phosphotransferase, EC 2.7.1.1, 2.7.1.2
   ITP + D-Mannose => H+ + IDP + D-mannose-6-phosphate  (cytosol)
   Genes: CP000139_1_198

9. dATP:D-mannose 6-phosphotransferase, EC 2.7.1.1, 2.7.1.2
   dATP + D-Mannose => H+ + dADP + D-mannose-6-phosphate  (cytosol)
   Genes: CP000139_1_198

10. ATP:beta-D-glucose 6-phosphotransferase, EC 2.7.1.1, 2.7.1.2
   beta-D-Glucose + ATP => H+ + ADP + beta-D-Glucose 6-phosphate  (cytosol)
   Genes: CP000139_1_198

11. ATP:D-glucosamine 6-phosphotransferase, EC 2.7.1.1, 2.7.1.2
   ATP + GLUM => H+ + ADP + D-Glucosamine phosphate  (cytosol)
   Genes: CP000139_1_198

12. ITP:D-glucosamine 6-phosphotransferase, EC 2.7.1.1, 2.7.1.2
   ITP + GLUM => H+ + IDP + D-Glucosamine phosphate  (cytosol)
   Genes: CP000139_1_198

13. dATP:D-glucosamine 6-phosphotransferase, EC 2.7.1.1, 2.7.1.2
   dATP + GLUM => H+ + D-Glucosamine phosphate + dADP  (cytosol)
   Genes: CP000139_1_198

14. ATP:D-hexose 6-phosphotransferase, EC 2.7.1.1, 2.7.1.2
   ATP + D-Hexose => ADP + D-Hexose 6-phosphate  (cytosol)
   Genes: CP000139_1_198

15. ITP:D-hexose 6-phosphotransferase, EC 2.7.1.1, 2.7.1.2
   ITP + D-Hexose => IDP + D-Hexose 6-phosphate  (cytosol)
   Genes: CP000139_1_198

16. dATP:D-hexose 6-phosphotransferase, EC 2.7.1.1, 2.7.1.2
   dATP + D-Hexose => dADP + D-Hexose 6-phosphate  (cytosol)
   Genes: CP000139_1_198

17. ATP:D-hexose 6-phosphotransferase, EC 2.7.1.1, 2.7.1.2
   ATP + Sorbitol => H+ + ADP + Sorbitol 6-phosphate  (cytosol)
   Genes: CP000139_1_198

18. ITP:D-hexose 6-phosphotransferase, EC 2.7.1.1, 2.7.1.2
   ITP + Sorbitol => H+ + IDP + Sorbitol 6-phosphate  (cytosol)
   Genes: CP000139_1_198

19. dATP:D-hexose 6-phosphotransferase, EC 2.7.1.1, 2.7.1.2
   dATP + Sorbitol => H+ + dADP + Sorbitol 6-phosphate  (cytosol)
   Genes: CP000139_1_198

20. ITP:D-glucose 6-phosphotransferase, EC 2.7.1.1, 2.7.1.2
   ITP + ALPHA-D-GLUCOSE => H+ + IDP + 6-O-phosphonato-alpha-D-glucopyranose  (cytosol)
   Genes: CP000139_1_198

21. ITP:D-glucose 6-phosphotransferase, EC 2.7.1.1, 2.7.1.2
   beta-D-Glucose + ITP => H+ + IDP + beta-D-Glucose 6-phosphate  (cytosol)
   Genes: CP000139_1_198

22. ATP:D-fructose 6-phosphotransferase, EC 2.7.1.1, 2.7.1.2
   ATP + D-Fructose => H+ + ADP + 6-O-phosphonato-beta-D-fructofuranose  (cytosol)
   Genes: CP000139_1_198

23. ITP:D-fructose 6-phosphotransferase, EC 2.7.1.1, 2.7.1.2
   D-Fructose + ITP => H+ + IDP + 6-O-phosphonato-beta-D-fructofuranose  (cytosol)
   Genes: CP000139_1_198

24. dATP:D-glucose 6-phosphotransferase, EC 2.7.1.1, 2.7.1.2
   dATP + ALPHA-D-GLUCOSE => H+ + dADP + 6-O-phosphonato-alpha-D-glucopyranose  (cytosol)
   Genes: CP000139_1_198

25. dATP:D-glucose 6-phosphotransferase, EC 2.7.1.1, 2.7.1.2
   beta-D-Glucose + dATP => H+ + dADP + beta-D-Glucose 6-phosphate  (cytosol)
   Genes: CP000139_1_198

26. dATP:D-fructose 6-phosphotransferase, EC 2.7.1.1, 2.7.1.2
   D-Fructose + dATP => H+ + dADP + 6-O-phosphonato-beta-D-fructofuranose  (cytosol)
   Genes: CP000139_1_198

27. ATP:D-mannose 6-phosphotransferase, EC 2.7.1.1, 2.7.1.2
   ATP + ALPHA-D-MANNOSE => H+ + ADP + D-mannose-6-phosphate  (cytosol)
   Genes: CP000139_1_198

28. ATP:D-mannose 6-phosphotransferase, EC 2.7.1.1, 2.7.1.2
   ATP + beta-D-Mannose => H+ + ADP + D-mannose-6-phosphate  (cytosol)
   Genes: CP000139_1_198

29. ITP:D-mannose 6-phosphotransferase, EC 2.7.1.1, 2.7.1.2
   ITP + ALPHA-D-MANNOSE => H+ + IDP + D-mannose-6-phosphate  (cytosol)
   Genes: CP000139_1_198

30. ITP:D-mannose 6-phosphotransferase, EC 2.7.1.1, 2.7.1.2
   ITP + beta-D-Mannose => H+ + IDP + D-mannose-6-phosphate  (cytosol)
   Genes: CP000139_1_198

31. dATP:D-mannose 6-phosphotransferase, EC 2.7.1.1, 2.7.1.2
   dATP + ALPHA-D-MANNOSE => H+ + dADP + D-mannose-6-phosphate  (cytosol)
   Genes: CP000139_1_198

32. dATP:D-mannose 6-phosphotransferase, EC 2.7.1.1, 2.7.1.2
   dATP + beta-D-Mannose => H+ + dADP + D-mannose-6-phosphate  (cytosol)
   Genes: CP000139_1_198

33. ATP:alpha-D-glucose 6-phosphotransferase, EC 2.7.1.1, 2.7.1.2
   ATP + ALPHA-D-GLUCOSE => H+ + ADP + 6-O-phosphonato-alpha-D-glucopyranose  (cytosol)
   Genes: CP000139_1_198

34. ATP:D-glucosamine 6-phosphotransferase, EC 2.7.1.1, 2.7.1.2
   ATP + beta-D-Glucosamine => H+ + ADP + D-Glucosamine phosphate  (cytosol)
   Genes: CP000139_1_198

35. ITP:D-glucosamine 6-phosphotransferase, EC 2.7.1.1, 2.7.1.2
   ITP + beta-D-Glucosamine => H+ + IDP + D-Glucosamine phosphate  (cytosol)
   Genes: CP000139_1_198

36. dATP:D-glucosamine 6-phosphotransferase, EC 2.7.1.1, 2.7.1.2
   dATP + beta-D-Glucosamine => H+ + D-Glucosamine phosphate + dADP  (cytosol)
   Genes: CP000139_1_198

37. ATP:D-fructose 6-phosphotransferase, EC 2.7.1.1, 2.7.1.2
   ATP + FRUCTOSE => H+ + ADP + 6-O-phosphonato-beta-D-fructofuranose  (cytosol)
   Genes: CP000139_1_198

Subsystem: trehalose degradation IV